One subsystem of CA2 (SystemsBioinformatics/pub-data), a genome-scale metabolic model of an organism or community that the file does not name: 7 reactions and 4 genes.
The model file names no subsystems; reactions are grouped by the subsystem or pathway that their identifiers have in BiGG, VMH, KEGG or MetaCyc, so a group may be only a fragment of its pathway.

1. Aldehyde dehydrogenase  propanal  NAD
   H2O + Propanal + Nicotinamide adenine dinucleotide → 2 H+ + Nicotinamide adenine dinucleotide - reduced + Propionate (n-C3:0)  (cytosol)
   Genes: BP0465 or BP2678

2. Aldehyde dehydrogenase  aminoacetaldehyde  NAD
   H2O + Nicotinamide adenine dinucleotide + Aminoacetaldehyde → H+ + Nicotinamide adenine dinucleotide - reduced + Glycine  (cytosol)
   Genes: BP0465 or BP2678

3. Aldehyde dehydrogenase  hexanal  NAD, EC 1.2.1.3, 1.2.1.36, 1.2.1.48
   H2O + Nicotinamide adenine dinucleotide + Hexanal → 2 H+ + Nicotinamide adenine dinucleotide - reduced + Hexanoate (n-C6:0)  (cytosol)
   Genes: BP0465 or BP2678

4. FORAMD, EC 3.5.1.49
   H2O + Formamide → Ammonium + Formate  (cytosol)
   Genes: BP1874
   Note: MetaNetX (MNX) Equation: MNXR82871

5. Glyoxalate carboligase, EC 4.1.1.47
   H+ + 2 Glyoxylate → CO2 + 2 Hydroxy 3 oxopropanoate  (cytosol)

6. 2 hydroxy 3 oxopropionate reductase  NAD, EC 1.1.1, 1.1.1.60
   Nicotinamide adenine dinucleotide + (R)-Glycerate ⇌ H+ + Nicotinamide adenine dinucleotide - reduced + 2 Hydroxy 3 oxopropanoate  (cytosol)
   Genes: BP3053

7. Inositol catabolic reactions  lumped
   ATP + 2-Inosose → ADP + 2 H+ + Malonate semialdehyde + Dihydroxyacetone phosphate  (cytosol)

Genes: BP0465, BP2678, BP1874, BP3053

Subsystem: Carbohydrates and related molecules